Ascorbate and aldarate metabolism in Crinalium epipsammum PCC 9333
Subsystem of Path2Models BMID000000142167, a genome-scale metabolic model of Crinalium epipsammum PCC 9333. It holds 2 reactions and 2 genes.
The model assigns no subsystems; reactions are grouped by the KEGG pathway of their KEGG reaction, so a group may be only a fragment of its pathway. Arrows are two-way because the pipeline did not curate directions.

1. UDP-glucose:NAD+ 6-oxidoreductase, EC 1.1.1.22
   H2O + UDP-D-glucose(2-) + 2 NAD(+) <-> 3 H(+) + 2 NADH(2-) + UDP-alpha-D-glucuronate(3-)  (intracellular)
   Genes: Cri9333_0988

2. L-Gulono-1,4-lactone lactonohydrolase, EC 3.1.1.17, 3.1.1.25
   H2O + L-gulono-1,4-lactone <-> H(+) + L-gulonate  (intracellular)
   Genes: Cri9333_4873